Naphthalene degradation in Lacticaseibacillus rhamnosus
Subsystem of Lactobacillus rhamnosus strain 390_LRHA (Tjmoutinho/Lactobacillus), a genome-scale metabolic model of Lacticaseibacillus rhamnosus. It holds 7 reactions and 4 genes.
The model file names no subsystems; reactions are grouped by the subsystem or pathway that their identifiers have in BiGG, VMH, KEGG or MetaCyc, so a group may be only a fragment of its pathway.

1. rxn04723, EC 1.2.1.-
   H2O + NAD + 3-Methylsalicylaldehyde <-> NADH + 2 H+ + 3-Methylsalicylate  (cytosol)
   Genes: 47715__SBML_DOTjSBML_DOT__peg_._1030 or 47715__SBML_DOTjSBML_DOT__peg_._2818

2. (2-naphthyl)methanol:NAD+ oxidoreductase, EC 1.1.1.1
   NAD + (2-Naphthyl)methanol <-> NADH + H+ + 2-Naphthaldehyde  (cytosol)
   Genes: 47715__SBML_DOTjSBML_DOT__peg_._1226 or 47715__SBML_DOTjSBML_DOT__peg_._3021

3. rxn04737, EC 1.2.1.-
   H2O + NAD + 2-Naphthaldehyde <-> NADH + 2 H+ + 2-Naphthoic acid  (cytosol)
   Genes: 47715__SBML_DOTjSBML_DOT__peg_._1030 or 47715__SBML_DOTjSBML_DOT__peg_._2818

4. salicylaldehyde:NAD+ oxidoreductase, EC 1.2.1.-, 1.2.1.65
   H2O + NAD + Salicylaldehyde <-> NADH + 2 H+ + SALC  (cytosol)
   Genes: 47715__SBML_DOTjSBML_DOT__peg_._1030 or 47715__SBML_DOTjSBML_DOT__peg_._2818

5. 1-hydroxymethylnaphthalene:NAD+ oxidoreductase, EC 1.1.1.1
   NAD + 1-Naphthalenemethanol <-> NADH + H+ + 1-Naphthaldehyde  (cytosol)
   Genes: 47715__SBML_DOTjSBML_DOT__peg_._1226 or 47715__SBML_DOTjSBML_DOT__peg_._3021

6. rxn04727, EC 1.2.1.-
   H2O + NAD + 1-Naphthaldehyde <-> NADH + 2 H+ + 1-Naphthoic acid  (cytosol)
   Genes: 47715__SBML_DOTjSBML_DOT__peg_._1030 or 47715__SBML_DOTjSBML_DOT__peg_._2818

7. rxn04744, EC 1.2.1.-
   H2O + NAD + 4-Hydroxymethylsalicylaldehyde <-> NADH + 2 H+ + 4-Hydroxymethylsalicylate  (cytosol)
   Genes: 47715__SBML_DOTjSBML_DOT__peg_._1030 or 47715__SBML_DOTjSBML_DOT__peg_._2818

Genes: 47715__SBML_DOTjSBML_DOT__peg_._1030, 47715__SBML_DOTjSBML_DOT__peg_._2818, 47715__SBML_DOTjSBML_DOT__peg_._1226, 47715__SBML_DOTjSBML_DOT__peg_._3021